Pathway: Base excision repair - Sphingopyxis sp. QXT-31
KEGG pathway sphq03410
Organism: Sphingopyxis sp. QXT-31 (Prokaryotes > Bacteria > Alphaproteobacteria > Sphingopyxis)
The steps and any description are KEGG's general ones. This genome's genes are matched to them by orthology.
Class: Genetic Information Processing > Replication and repair

Base excision repair (BER) is the predominant DNA damage repair pathway for the processing of small base lesions, derived from oxidation and alkylation damages. BER is normally defined as DNA repair initiated by lesion-specific DNA glycosylases and completed by either of the two sub-pathways: short-patch BER where only one nucleotide is replaced and long-patch BER where 2-13 nucleotides are replaced. Each sub-pathway of BER relies on the formation of protein complexes that assemble at the site of the DNA lesion and facilitate repair in a coordinated fashion. This process of complex formation appears to provide an increase in specificity and efficiency to the BER pathway, thereby facilitating the maintenance of genome integrity by preventing the accumulation of highly toxic repair intermediates.

## Genes
  BWQ93_17250: endonuclease III [K10773; EC 3.2.2.-, 4.2.99.18]
  BWQ93_14415: uracil-DNA glycosylase [K03648; EC 3.2.2.27]
  BWQ93_17660: A/G-specific adenine glycosylase [K03575; EC 3.2.2.31]
  BWQ93_17395: DNA-formamidopyrimidine glycosylase [K10563; EC 3.2.2.23, 4.2.99.18]
  BWQ93_01820: DNA glycosylase [K01247; EC 3.2.2.21]
  BWQ93_06570: uracil-DNA glycosylase [K21929; EC 3.2.2.27]
  BWQ93_07625: uracil-DNA glycosylase [K21929; EC 3.2.2.27]
  BWQ93_12200: uracil-DNA glycosylase [K21929; EC 3.2.2.27]
  BWQ93_02515: exodeoxyribonuclease III [K01142; EC 3.1.11.2]
  BWQ93_10940: exodeoxyribonuclease III [K01142; EC 3.1.11.2]
  BWQ93_16995: exodeoxyribonuclease III [K01142; EC 3.1.11.2]
  BWQ93_19915: DNA polymerase I [K02335; EC 2.7.7.7]
  BWQ93_16725: single-stranded-DNA-specific exonuclease RecJ [K07462; EC 3.1.-.-]
  BWQ93_12595: DNA ligase (NAD(+)) LigA [K01972; EC 6.5.1.2]
